One subsystem of SRR9221912.asm1 (Gibbons-Lab/2021_microbiome_course_data), a genome-scale metabolic model of an organism or community that the file does not name: 11 reactions and 11 genes.
The model file names no subsystems; reactions are grouped by the subsystem or pathway that their identifiers have in BiGG, VMH, KEGG or MetaCyc, so a group may be only a fragment of its pathway.

- 2-Demethylmenaquinol 8 + Fumarate → 2-Demethylmenaquinone 8 + Succinate in the cytosol. Fumarate reductase (EC 1.3.99.1), no gene assigned. MetaNetX MNXR99639.
- ATP + CoA + Succinate ⇌ ADP + Phosphate + Succinyl-CoA in the cytosol. Succinyl-CoA synthetase (ADP-forming) (EC 6.2.1.5), encoded by k141_25_104. Rhea 17661, 17662; KEGG R00405; MetaNetX MNXR104635.
- Fumarate + H2O ⇌ L-Malate in the cytosol. Fumarase (EC 4.2.1.2), encoded by k141_44_4 or (k141_44_3 and k141_44_4). Rhea 12460, 12461; KEGG R01082; MetaNetX MNXR99705.
- L-Malate + NAD+ ⇌ H+ + NADH + Oxaloacetate in the cytosol. Malate dehydrogenase (EC 1.1.1.299, 1.1.1.37), encoded by k141_24_5. Rhea 21432, 21433; KEGG R00342; MetaNetX MNXR101439.
- Acetyl-CoA + H2O + Oxaloacetate → Citrate + CoA + H+ in the cytosol. Citrate synthase (EC 2.3.3.1, 2.3.3.16, 2.3.3.3), no gene assigned. Rhea 16845, 16846; KEGG R00351; MetaNetX MNXR96920.
- Citrate ⇌ Isocitrate in the cytosol. Aconitate hydratase (EC 4.2.1.3), encoded by k141_25_88 or k141_25_89 or k141_47_166 or (k141_25_88 and k141_25_89). Rhea 10336, 10337; KEGG R01324; MetaNetX MNXR95384.
- Cis-Aconitate + H2O ⇌ Isocitrate in the cytosol. Aconitase (half-reaction B, Isocitrate hydro-lyase) (EC 4.2.1.3), encoded by k141_25_88 or k141_25_89 or k141_47_166. Rhea 22144, 22145; KEGG R01900; MetaNetX MNXR95387.
- Isocitrate + NADP+ ⇌ 2-Oxoglutarate + CO2 + NADPH in the cytosol. Isocitrate dehydrogenase (NADP) (EC 1.1.1.42), encoded by k141_25_90. Rhea 19629, 19630; KEGG R00267; MetaNetX MNXR100781.
- 2-Oxoglutarate + CoA + NAD+ → CO2 + NADH + Succinyl-CoA in the cytosol. 2-Oxogluterate dehydrogenase (EC 1.2.1.52, 1.2.4.2, 1.8.1.4, 2.3.1.61), encoded by k141_49_54. Rhea 27786, 27787; KEGG R08549; MetaNetX MNXR95655.
- 2-Oxoglutarate + CoA + 2 Oxidized ferredoxin → CO2 + 2 Reduced ferredoxin + H+ + Succinyl-CoA in the cytosol. MNXR84838, encoded by k141_28_116 and k141_28_265.
- Citrate ⇌ Cis-Aconitate + H2O in the cytosol. Aconitase (half-reaction A, Citrate hydro-lyase) (EC 4.2.1.3), encoded by k141_25_88 or k141_25_89 or k141_47_166. Rhea 10228, 10229; KEGG R01325; MetaNetX MNXR95386.

Subsystem: Citric Acid Cycle